76857.9 (emmamglass/PATHGENN): Glycerolipid metabolism
Organism: Fusobacterium polymorphum
6 reactions and 5 genes.
The model file names no subsystems; reactions are grouped by the subsystem or pathway that their identifiers have in BiGG, VMH, KEGG or MetaCyc, so a group may be only a fragment of its pathway.
Identifiers like fhw:RN87_05310 are KEGG genes, often of other species, which seem to stand in for this genome's matching genes.

- H2O + NAD + D-Glyceraldehyde → NADH + 2 H+ + Glycerate in the cytosol. D-Glyceraldehyde:Nad+ Oxidoreductase (EC 1.2.1.3), encoded by fhw:RN87_05310.
- 1,2-Diacyl-sn-glycerol + ATP ⇌ ADP + H+ + 1,2-diacyl-sn-glycerol 3-phosphate in the cytosol. ATP:1,2-diacylglycerol 3-phosphotransferase (EC 2.7.1.107), encoded by apr:Apre_0330.
- H2O + 1,2-Diacyl-sn-glycerol ⇌ Carboxylic acid + H+ + Glyceride in the cytosol. Diacylglycerol Acylhydrolase (EC 3.1.1.3, 3.1.1.79), encoded by fnc:HMPREF0946_00040.
- Glyceride + H2O ⇌ Carboxylic acid + H+ + Glycerol in the cytosol. Monoacylglycerol Acylhydrolase (EC 3.1.1.23, 3.1.1.79), encoded by lst:LSS_18828.
- ATP + Glycerol ⇌ ADP + H+ + Glycerol-3-phosphate in the cytosol. ATP:glycerol 3-phosphotransferase (EC 2.7.1.30), encoded by fnu:FN1839.
- Triglyceride + H2O ⇌ 1,2-Diacyl-sn-glycerol + H+ + Fatty acid in the cytosol. Triacylglycerol acylhydrolase (EC 3.1.1.3), encoded by fnc:HMPREF0946_00040.

Genes: lst:LSS_18828, fhw:RN87_05310, apr:Apre_0330, fnc:HMPREF0946_00040, fnu:FN1839